Pathway: Mismatch repair - Legionella pneumophila subsp. pneumophila ATCC 43290 (serogroup 12)
KEGG pathway lpe03430
Organism: Legionella pneumophila subsp. pneumophila ATCC 43290 (serogroup 12) (Prokaryotes > Bacteria > other Gammaproteobacteria > Legionella)
Genes are placed on KEGG's reference pathway by orthology. The organism may not use every step.
Class: Genetic Information Processing > Replication and repair

Genes:
lp12_1744: DNA mismatch repair protein MutS [K03555]
lp12_2690: DNA mismatch repair protein MutL [K03572]
lp12_1418: DNA mismatch repair protein MutH [K03573]
lp12_1781: DNA dependent ATPase I and helicase II [K03657; EC 5.6.2.4]
lp12_0841: exonuclease VII, large subunit [K03601; EC 3.1.11.6]
lp12_2321: exodeoxyribonuclease VII small subunit [K03602; EC 3.1.11.6]
lp12_1399: single stranded DNA specific exonuclease RecJ [K07462; EC 3.1.-.-]
lp12_1004: single strand DNA binding protein [K03111]
lp12_0357: single strand binding protein [K03111]
lp12_0984: DNA polymerase III, alpha subunit [K02337; EC 2.7.7.7]
lp12_0002: DNA polymerase III beta chain [K02338; EC 2.7.7.7]
lp12_2745: DNA polymerase III subunits gamma and tau [K02343; EC 2.7.7.7]
lp12_1284: DNA polymerase III, delta subunit [K02340; EC 2.7.7.7]
lp12_1338: DNA polymerase III, delta prime subunit [K02341; EC 2.7.7.7]
lp12_1322: DNA polymerase III, epsilon subunit [K02342; EC 2.7.7.7]
lp12_2625: DNA polymerase III, chi subunit [K02339; EC 2.7.7.7]
lp12_0980: DNA ligase [K01972; EC 6.5.1.2]
lp12_0661: DNA adenine methylase [K06223; EC 2.1.1.72]
lp12_2016: DNA adenine methylase [K06223; EC 2.1.1.72]
lp12_2107: dam methylase [K06223; EC 2.1.1.72]
